One subsystem of AGORA2 Bacillus megaterium NBRC 15308 ATCC 14581, a genome-scale metabolic model of Bacillus megaterium NBRC 15308 ATCC 14581, version 2.01: 4 reactions and 4 genes.

1. Adenine Phosphoribosyltransferase, EC 2.4.2.7, 2.4.2.8
   Adenine + 5-Phospho-alpha-D-ribose 1-diphosphate => AMP + Diphosphate  (cytosol)
   Genes: BMT_RS01645

2. Guanine Phosphoribosyltransferase, EC 2.4.2.22, 2.4.2.7, 2.4.2.8
   Guanine + 5-Phospho-alpha-D-ribose 1-diphosphate => GMP + Diphosphate  (cytosol)
   Genes: BMT_RS04475

3. Hypoxanthine Phosphoribosyltransferase (Hypoxanthine), EC 2.4.2.8
   Hypoxanthine + 5-Phospho-alpha-D-ribose 1-diphosphate => IMP + Diphosphate  (cytosol)
   Genes: BMT_RS04475

4. uracil phosphoribosyltransferase, EC 2.4.2.9
   5-Phospho-alpha-D-ribose 1-diphosphate + uracil => Diphosphate + UMP  (cytosol)
   Genes: (BMT_RS06500 or BMT_RS27825) and BMT_RS27825

Genes: BMT_RS01645, BMT_RS04475, BMT_RS06500, BMT_RS27825

Subsystem: Nucleotide salvage pathway